1121947.8 (emmamglass/ProbioticsAndWomensHealth): Riboflavin metabolism
Organism: Helcococcus sueciensis DSM 17243
4 reactions and 7 genes.
The model file names no subsystems; reactions are grouped by the subsystem or pathway that their identifiers have in BiGG, VMH, KEGG or MetaCyc, so a group may be only a fragment of its pathway.
Identifiers like jpo:G7058_10680 are KEGG genes, often of other species, which seem to stand in for this genome's matching genes.

1. 5-amino-6-(5-phosphoribitylamino)uracil phosphatase, EC 3.1.3.-, 3.1.3.104
   5-Amino-6--5-phosphoribitylaminouracil + H2O -> 4--1-D-Ribitylamino-5-aminouracil + Phosphate  (cytosol)
   Genes: jpo:G7058_10680 or mgly:NCTC10194_00455 or sxl:SXYLSMQ121_1801 or mchc:CK556_00955 or abae:CL176_10370

2. ATP:riboflavin 5'-phosphotransferase, EC 2.7.1.26
   ATP + Riboflavin <-> ADP + FMN  (cytosol)
   Genes: apr:Apre_0613 or sbr:SY1_23010

3. ATP:FMN adenylyltransferase, EC 2.7.7.2
   ATP + FMN -> PPi + FAD  (cytosol)
   Genes: apr:Apre_0613 or sbr:SY1_23010

4. Fmn Hydrolase, EC 3.1.3.-, 3.1.3.102, 3.1.3.2
   H2O + FMN -> Phosphate + H+ + Riboflavin  (cytosol)
   Genes: abae:CL176_10370

Genes: jpo:G7058_10680, mgly:NCTC10194_00455, sxl:SXYLSMQ121_1801, mchc:CK556_00955, abae:CL176_10370, apr:Apre_0613, sbr:SY1_23010